AGORA 1.03 Prevotella bivia DSM 20514, a genome-scale metabolic model of Prevotella bivia DSM 20514: subsystems with one or two reactions

Ascorbate and aldarate metabolism
1. 2-Dehydro-3-deoxy-L-arabinonate hydro-lyase
   2-Dehydro-3-deoxy-L-pentonate -> 2,5-Dioxopentanoate + Water  (cytosol)
   Genes: g.27853.CDS.139
2. galactarate dehydratase, EC 4.2.1.42
   D-Galactarate -> 5-Dehydro-4-deoxy-D-glucarate + Water  (cytosol)
   Genes: g.27853.CDS.1795 or g.27853.CDS.2170

Aminobenzoate degradation
1. 4 hydroxybenzoate carboxy lyase phenol forming
   4-hydroxybenzoate + proton <-> carbon dioxide + Phenol  (cytosol)
   Genes: g.27853.CDS.877
2. 4-Nitrophenyl phosphate phosphohydrolase
   4-nitrophenyl phosphate(2-) + Water -> proton + hydrogenphosphate + 4-Hydroxynitrobenzene, p-Nitrophenol  (cytosol)
   Genes: g.27853.CDS.1915 or g.27853.CDS.1654

beta-Alanine metabolism
1. Aminobutyraldehyde Dehydrogenase, EC 1.2.1.-, 1.2.1.19, 1.2.1.3
   4-Aminobutanal + Water + Nicotinamide adenine dinucleotide -> 4-Aminobutanoate + 2 proton + Nicotinamide adenine dinucleotide - reduced  (cytosol)
   Genes: g.27853.CDS.302
2. Aspartate 1-Decarboxylase, EC 4.1.1.11, 4.1.1.15
   L-aspartate(1-) + proton -> beta-alanine + carbon dioxide  (cytosol)
   Genes: 868129.3.peg.385

Glutathione metabolism
1. Alanyl Aminopeptidase (Cys-Gly), EC 3.4.11.1, 3.4.11.2, 3.4.11.23
   L-cysteinylglycine + Water -> L-cysteine + Glycine  (cytosol)
   Genes: g.27853.CDS.902 or (g.27853.CDS.759 or g.27853.CDS.1840)
2. Glutathione Peroxidase
   2 Reduced glutathione + Hydrogen peroxide -> Oxidized glutathione + 2 Water  (cytosol)
   Genes: g.27853.CDS.1127 or g.27853.CDS.1127

Biotin metabolism
1. 8-amino-7-oxononanoate synthase, EC 2.3.1.47
   L-alanine + proton + Pimeloyl-CoA <-> 8-Amino-7-oxononanoate + carbon dioxide + Coenzyme A  (cytosol)
   Genes: g.27853.CDS.738

Butanoate metabolism
1. Butyrate kinase, reversible, EC 2.7.2.7
   ATP + butyrate <-> ADP + Butanoyl phosphate  (cytosol)
   Genes: g.27853.CDS.935

Nucleotide sugar metabolism
1. Glucose-1-Phosphate Thymidylyltransferase, EC 2.7.7.24
   dTTP + D-Glucose 1-phosphate + proton -> dTDP-glucose(2-) + Diphosphate  (cytosol)
   Genes: g.27853.CDS.71
2. DTDPglucose 4, 6-Dehydratase, EC 4.2.1.46
   dTDP-glucose(2-) -> dTDP-4-dehydro-6-deoxy-alpha-D-glucose(2-) + Water  (cytosol)
   Genes: g.27853.CDS.2170 or g.27853.CDS.1795

tRNA Charging
1. glutamyl-tRNA reductase, EC 1.2.1.70
   L-Glutamyl-tRNA(Glu) + proton + Nicotinamide adenine dinucleotide phosphate - reduced -> L-Glutamate 1-semialdehyde + Nicotinamide adenine dinucleotide phosphate + tRNA (Glu)  (cytosol)
2. Glutamyl-tRNA synthetase, EC 6.1.1, 6.1.1.17, 6.1.1.24
   ATP + L-glutamate(1-) + tRNA (Glu) -> AMP + L-Glutamyl-tRNA(Glu) + Diphosphate  (cytosol)
   Genes: g.27853.CDS.1069

Tetrahydrobiopterin metabolism
1. GTP Cyclohydrolase I, EC 3.5.4.16
   GTP + Water -> 7,8-dihydroneopterin 3-triphosphate(4-) + Formate + proton  (cytosol)
   Genes: 868129.3.peg.52

Miscellaneous
1. Carboxylic Acid Dissociation
   carbon dioxide + Water <-> proton + Bicarbonate  (cytosol)
2. Inorganic Triphosphatase, EC 3.6.1.25
   Water + triphosphate(5-) -> proton + hydrogenphosphate + Diphosphate  (cytosol)

Glyoxylate and dicarboxylate metabolism
1. Phosphoglycolate Phosphatase, EC 3.1.3.18
   2-phosphonatoglycolate(3-) + Water -> glycolate + hydrogenphosphate  (cytosol)
   Genes: g.27853.CDS.900 or g.27853.CDS.2168

Oxidative phosphorylation
1. Inorganic Diphosphatase, EC 3.6.1.1
   Water + Diphosphate -> proton + 2 hydrogenphosphate  (cytosol)

Tyrosine metabolism
1. prephenate dehydrogenase, EC 1.3.1.12
   Nicotinamide adenine dinucleotide + Prephenate -> 3-(4-hydroxyphenyl)pyruvate + carbon dioxide + Nicotinamide adenine dinucleotide - reduced  (cytosol)
2. Tyrosine Transaminase, EC 2.6.1.1, 2.6.1.5, 2.6.1.57
   2-Oxoglutarate + L-tyrosine <-> 3-(4-hydroxyphenyl)pyruvate + L-glutamate(1-)  (cytosol)
   Genes: 868129.3.peg.2183

Others
1. NADPH protein-disulfide oxidoreductase
   Nicotinamide adenine dinucleotide phosphate + Protein dithiol <-> proton + Nicotinamide adenine dinucleotide phosphate - reduced + Protein disulfide  (cytosol)
   Genes: g.27853.CDS.734
2. Peptide-methionine thioredoxin-disulfide S-oxidoreductase
   Water + Peptide-L-methionine + Oxidized thioredoxin <-> Peptide-L-methionine (R)-S-oxide + Reduced thioredoxin  (cytosol)
   Genes: g.27853.CDS.478

ROS detoxification
1. Superoxide Dismutase, EC 1.15.1.1
   2 proton + 2 superoxide -> Hydrogen peroxide + O2  (cytosol)
   Genes: g.27853.CDS.1358
2. hydrogen peroxide reductase (thioredoxin), EC 1.11.1.15, 1.11.1.16
   Hydrogen peroxide + Reduced thioredoxin -> 2 Water + Oxidized thioredoxin  (cytosol)
   Genes: g.27853.CDS.126 or g.27853.CDS.1015

Plant polysaccharide degradation
1. sucrose hydrolyzing enzyme, EC 2.4.1.10, 2.4.1.4, 2.4.1.9
   Water + Sucrose -> D-Fructose + D-glucose  (cytosol)
   Genes: g.27853.CDS.756 or g.27853.CDS.2134